KBase model GCF_000013405.1: Arginine and proline metabolism
Organism: Syntrophus aciditrophicus SB
18 reactions and 15 genes.
The model file names no subsystems; reactions are grouped by the subsystem or pathway that their identifiers have in BiGG, VMH, KEGG or MetaCyc, so a group may be only a fragment of its pathway.

- 2-Oxoglutarate + N-Acetylornithine <=> L-Glutamate + 2-Acetamido-5-oxopentanoate in the cytosol. N2-Acetyl-L-ornithine:2-oxoglutarate aminotransferase (EC 2.6.1.11), encoded by SYN_RS11595 and SYN_RS05285 and SYN_RS06780. KEGG R02283.
- ATP + L-Glutamate <=> ADP + L-Glutamyl 5-phosphate in the cytosol. ATP:L-glutamate 5-phosphotransferase (EC 2.7.2.11), encoded by SYN_RS03375. KEGG R00239.
- NADPH + H+ + L-Glutamyl 5-phosphate => NADP + Phosphate + L-Glutamate5-semialdehyde in the cytosol. L-glutamate-5-semialdehyde:NADP+ 5-oxidoreductase (phosphorylating) (EC 1.2.1.41), encoded by SYN_RS08460. KEGG R03313.
- L-Glutamate5-semialdehyde => H2O + H+ + 1-Pyrroline-5-carboxylate in the cytosol. L-glutamate 5-semialdehyde dehydratase (spontaneous), no gene assigned. KEGG R03314.
- NADP + L-Proline <=> NADPH + 2 H+ + 1-Pyrroline-5-carboxylate in the cytosol. L-Proline:NADP+ 5-oxidoreductase (EC 1.5.1.2), encoded by SYN_RS08290. KEGG R01251.
- NAD + L-Proline <=> NADH + 2 H+ + 1-Pyrroline-5-carboxylate in the cytosol. L-Proline:NAD+ 5-oxidoreductase (EC 1.5.1.2), encoded by SYN_RS08290. KEGG R01248.
- Acetyl-CoA + L-Glutamate => CoA + H+ + N-Acetyl-L-glutamate in the cytosol. Acetyl-CoA:L-glutamate N-acetyltransferase (EC 2.3.1.1), encoded by SYN_RS01880 and SYN_RS07535. KEGG R00259.
- L-Glutamate + N-Acetylornithine <=> Ornithine + N-Acetyl-L-glutamate in the cytosol. N2-Acetyl-L-ornithine:L-glutamate N-acetyltransferase (EC 2.3.1.35), encoded by SYN_RS07535. KEGG R02282.
- H2O + N-Acetylornithine <=> Acetate + Ornithine in the cytosol. N2-Acetyl-L-ornithine amidohydrolase (EC 3.5.1.14, 3.5.1.16), encoded by SYN_RS13865. KEGG R00669.
- Ornithine + Carbamoylphosphate => Phosphate + H+ + Citrulline in the cytosol. Carbamoyl-phosphate:L-ornithine carbamoyltransferase (EC 2.1.3.3), encoded by SYN_RS06785. KEGG R01398.
- Ornithine + H+ => CO2 + Putrescine in the cytosol. L-ornithine carboxy-lyase (putrescine-forming) (EC 4.1.1.17), no gene assigned. KEGG R00670.
- ATP + N-Acetyl-L-glutamate <=> ADP + n-acetylglutamyl-phosphate in the cytosol. ATP:N-acetyl-L-glutamate 5-phosphotransferase (EC 2.7.2.8), encoded by SYN_RS06775. KEGG R02649.
- NADPH + H+ + n-acetylglutamyl-phosphate => NADP + Phosphate + 2-Acetamido-5-oxopentanoate in the cytosol. N-acetyl-L-glutamate-5-semialdehyde:NADP+ 5-oxidoreductase (phosphrylating) (EC 1.2.1.38), encoded by SYN_RS01635. KEGG R03443.
- H2O + 4-Guanidinobutanamide => NH3 + 4-Guanidinobutanoate in the cytosol. 4-Guanidinobutanamide amidohydrolase (EC 3.5.1.4), encoded by SYN_RS09640. KEGG R03180.
- H2O + NADP + 4-Aminobutanal => NADPH + 2 H+ + GABA in the cytosol. 4-Aminobutyraldehyde:NAD+ oxidoreductase (EC 1.2.1.3), encoded by SYN_RS06710. KEGG R01986.
- H2O + NAD + 4-Aminobutanal => NADH + 2 H+ + GABA in the cytosol. 4-aminobutanal:NAD+ 1-oxidoreductase (EC 1.2.1.-, 1.2.1.19, 1.2.1.3), encoded by SYN_RS06710. KEGG R02549.
- H2O + Agmatine => NH3 + N-Carbamoylputrescine in the cytosol. Agmatine iminohydrolase (EC 3.5.3.12), encoded by SYN_RS13580. KEGG R01416.
- 3 H2O + 2 NAD + 2,3-diketo5-methylthio-1-phosphopentane => 2 NADH + Phosphate + Formate + 4 H+ + 4-methylthio 2-oxobutyrate in the cytosol. 2,3-diketo-5-methylthio-1-phosphopentane degradation reaction, no gene assigned.